Organism: Saccharomyces cerevisiae
Category: Metabolite Pathway / Metabolic

Reactions and transport
1. Hydrogen Ion + Glycerone phosphate + NADPH => NADP + Glycerol 3-phosphate
2. (2E)-Hexadecenoyl-CoA + Glycerol 3-phosphate => Coenzyme A + 1-palmitoylglycerol 3-phosphate; catalyst: Glycerol-3-phosphate O-acyltransferase (GPT2, SCT1)
3. Palmityl-CoA + 1-palmitoylglycerol 3-phosphate => Coenzyme A + PA(10:0/16:1(11Z)); catalyst: oleoyl-CoA: lysophosphatidate acyltransferase (LOA1, ALE1, TGL4, SLC1, TGL5)
4. Transport: PA(10:0/16:1(11Z)) [Endoplasmic Reticulum] => PA(10:0/16:1(11Z)) [Mitochondrial Outer Membrane]; transporter: ERMES COMPLEX (MMM1, MDM12, MDM10, MDM34)
5. Transport: PA(10:0/16:1(11Z)) [Mitochondrial Outer Membrane] => PA(10:0/16:1(11Z)) [Inner Membrane]; transporter: Ups1/Mdm35p heterodimer (UPS1, MDM35)
6. PA(10:0/16:1(11Z)) + Cytidine triphosphate + Hydrogen Ion => Pyrophosphate + CDP-DG(10:0/16:1(11Z)); catalyst: Phosphatidate cytidylyltransferase (CDS1, TAM41); EC 2.7.7.41
7. CDP-DG(10:0/16:1(11Z)) + Glycerol 3-phosphate => Cytidine monophosphate + PGP(16:0/16:0) + Hydrogen Ion; catalyst: CDP-diacylglycerol--glycerol-3-phosphate 3-phosphatidyltransferase (PGS1); EC 2.7.8.5
8. Water + PGP(16:0/16:0) => PG(16:0/16:0) + Phosphate; catalyst: Phosphatidylglycerophosphatase GEP4, mitochondrial (GEP4); EC 3.1.3.27
9. PG(16:0/16:0) + CDP-DG(16:1(11Z)/20:1(11Z)) => Cytidine monophosphate + Hydrogen Ion + CL(10:0/16:1(11Z)/16:1(11Z)/20:1(11Z)); catalyst: Cardiolipin synthase (CMP-forming) (CRD1); EC 2.7.8.41
10. CL(10:0/16:1(11Z)/16:1(11Z)/20:1(11Z)) => CL(10:0/16:1(11Z)/16:1(11Z)/20:1(11Z)) (the change is not specified)
11. CL(10:0/16:1(11Z)/16:1(11Z)/20:1(11Z)) => 1-MLCL(0:0/16:0/16:0/16:0); catalyst: lipase Cldp1 (CENPK1137D_3078)
12. 1-MLCL(0:0/16:0/16:0/16:0) => 2-MLCL(16:0/16:0/16:0/0:0)
13. 2-MLCL(16:0/16:0/16:0/0:0) => 2-MLCL(16:0/16:0/16:0/0:0) (the change is not specified)
14. 2-MLCL(16:0/16:0/16:0/0:0) => CL(10:0/16:1(11Z)/16:1(11Z)/20:1(11Z)); catalyst: transacylase Taz1p (CENPK1137D_1833)

Proteins
Glycerol-3-phosphate O-acyltransferase 2 (GPT2, P36148); Glycerol-3-phosphate O-acyltransferase 1 (SCT1, P32784); acyl-CoA:lyso-phospholipid acyltransferase (ALE1, Q08548); Probable 1-acyl-sn-glycerol-3-phosphate acyltransferase (SLC1, P33333); Lipase 4 (TGL4, P36165); Lysophosphatidic acid:oleoyl-CoA acyltransferase 1 (LOA1, Q06508); Lipase 5 (TGL5, Q12043); CDP-diacylglycerol--glycerol-3-phosphate 3-phosphatidyltransferase (PGS1, P25578); Phosphatidate cytidylyltransferase, mitochondrial (TAM41, P53230); Phosphatidylglycerophosphatase GEP4, mitochondrial (GEP4, P38812); Protein UPS1, mitochondrial (UPS1, Q05776); Mitochondrial distribution and morphology protein 34 (MDM34, P53083); Phosphatidate cytidylyltransferase (CDS1, P38221); Mitochondrial distribution and morphology protein 35 (MDM35, O60200); Maintenance of mitochondrial morphology protein 1 (MMM1, P41800); Mitochondrial distribution and morphology protein 10 (MDM10, P18409); Mitochondrial distribution and morphology protein 12 (MDM12, Q92328); Cardiolipin synthase (CMP-forming) (CRD1, Q07560); lipase Cldp1 (CENPK1137D_3078, N1P9W4); transacylase Taz1p (CENPK1137D_1833, N1NWI7)

Metabolites
(2E)-Hexadecenoyl-CoA; 1-MLCL(0:0/16:0/16:0/16:0); 1-palmitoylglycerol 3-phosphate; 2-MLCL(16:0/16:0/16:0/0:0); CDP-DG(10:0/16:1(11Z)); CDP-DG(16:1(11Z)/20:1(11Z)); CL(10:0/16:1(11Z)/16:1(11Z)/20:1(11Z)); Coenzyme A; Cytidine monophosphate; Cytidine triphosphate; Glycerol 3-phosphate; Glycerone phosphate; Hydrogen Ion; NADP; NADPH; PA(10:0/16:1(11Z)); PG(16:0/16:0); PGP(16:0/16:0); Palmityl-CoA; Phosphate; Pyrophosphate; Water

Description
The biosynthesis of cardiolipin (CL) begins in the endoplasmic reticulum. Glycerone phosphate interacts with an NADPH resulting in the release of NADP and glycerol 3-phosphate. Glycerol 3-phosphate reacts with glycerol-3-phosphate O-acyltransferase resulting in the release of 1-acyl-sn-glycerol 3-phosphate (lysophosphatidic acid or LysoPA). The resulting compound reacts with an acyl-CoA via lysophosphatidate acyltransferase, resulting in the release of a phosphatidic acid (PA or 1,2-diacyl-sn-glycerol 3-phosphate). Phosphatidic acid is transported to the mitochondrial outer membrane. Once in, it gets transported into the mitochondrial inner membrane. The phosphatidic acid reacts with cytidine triphosphate through a phosphatidate cytidyltransferase resulting in the release of a CDP-diacylglycerol (CDP-DG). The resulting compound reacts with a glycerol 3-phosphate through a CDP-diacylglycerol-glycerol-3-phosphate 3-phosphatidyltransferase resulting in the release of cytidine monophosphate and phosphatidylglycerophosphate (PGP). PGP reacts with phosphatidylglycerophosphatase GEP4 resulting in the release of phosphatidylglycerol (PG). PG reacts with a CDP-DG through a cardiolipin synthase resulting in the release of CL and cytidine monophosphate. Cardiolipin remodelling begins with the removal of an acyl chain to form 1-monolysocardiolipin (1-MLCL) via the lipase Cld1p. This is followed by the enzyme Taz1p transferring an acyl chain from a phospholipid (e.g. phosphatidylcholine) to reform cardiolipin.

References
PMID 8196651, PMID 7961476, PMID 15210723, PMID 7476212, PMID 8789261, PMID 9169874, PMID 11544256, PMID 8196765, PMID 24374639, PMID 7608137, PMID 1332308, PMID 8972579, PMID 8203164

Pathway: Cardiolipin Biosynthesis CL(10:0/16:1(11Z)/16:1(11Z)/20:1(11Z)) (SMP0004533, PW005331)